Lactobacillus agilis strain UMNLA1 (Tjmoutinho/Lactobacillus): Naphthalene degradation
Organism: Ligilactobacillus agilis
7 reactions and 4 genes.
The model file names no subsystems; reactions are grouped by the subsystem or pathway that their identifiers have in BiGG, VMH, KEGG or MetaCyc, so a group may be only a fragment of its pathway.

reaction | equation | compartment | EC | gene rule | PMID
rxn04723_c: rxn04723 | H2O + NAD + 3-Methylsalicylaldehyde <-> NADH + 2 H+ + 3-Methylsalicylate | cytosol | 1.2.1.- | 1601_._19_._peg_._877 | -
rxn04736_c: (2-naphthyl)methanol:NAD+ oxidoreductase | NAD + (2-Naphthyl)methanol <-> NADH + H+ + 2-Naphthaldehyde | cytosol | 1.1.1.1 | 1601_._19_._peg_._1689 or 1601_._19_._peg_._1756 or 1601_._19_._peg_._931 | -
rxn04737_c: rxn04737 | H2O + NAD + 2-Naphthaldehyde <-> NADH + 2 H+ + 2-Naphthoic acid | cytosol | 1.2.1.- | 1601_._19_._peg_._877 | -
rxn02107_c: salicylaldehyde:NAD+ oxidoreductase | H2O + NAD + Salicylaldehyde <-> NADH + 2 H+ + SALC | cytosol | 1.2.1.-, 1.2.1.65 | 1601_._19_._peg_._877 | -
rxn04726_c: 1-hydroxymethylnaphthalene:NAD+ oxidoreductase | NAD + 1-Naphthalenemethanol <-> NADH + H+ + 1-Naphthaldehyde | cytosol | 1.1.1.1 | 1601_._19_._peg_._1689 or 1601_._19_._peg_._1756 or 1601_._19_._peg_._931 | -
rxn04727_c: rxn04727 | H2O + NAD + 1-Naphthaldehyde <-> NADH + 2 H+ + 1-Naphthoic acid | cytosol | 1.2.1.- | 1601_._19_._peg_._877 | -
rxn04744_c: rxn04744 | H2O + NAD + 4-Hydroxymethylsalicylaldehyde <-> NADH + 2 H+ + 4-Hydroxymethylsalicylate | cytosol | 1.2.1.- | 1601_._19_._peg_._877 | -

Genes: 1601_._19_._peg_._877, 1601_._19_._peg_._1689, 1601_._19_._peg_._1756, 1601_._19_._peg_._931